# Chlorocyclohexane and chlorobenzene degradation - Sphingobacterium sp. ML3W
KEGG pathway sht00361
Organism: Sphingobacterium sp. ML3W (Prokaryotes > Bacteria > Bacteroidota > Sphingobacterium)
Genes are placed on KEGG's reference pathway by orthology. The organism may not use every step.
Class: Metabolism > Xenobiotics biodegradation and metabolism

[Reactions]
- 4-Chlorocatechol => 3-Chloro-cis,cis-muconate. 4-Chlorocatechol + Oxygen <=> 3-Chloro-cis,cis-muconate (R04258, EC 1.13.11.1). Catalysed by catechol 1,2-dioxygenase: KO02_15955.
- 3-Chloro-cis,cis-muconate => Protoanemonin. 3-Chloro-cis,cis-muconate <=> Protoanemonin + Hydrochloric acid + CO2 (R05390, EC 5.5.1.1). Catalysed by muconate cycloisomerase: KO02_15945.
- Tetrachlorocatechol => Tetrachloro-cis,cis-muconate. Tetrachlorocatechol + Oxygen <=> Tetrachloro-cis,cis-muconate (R09134, EC 1.13.11.1). Catalysed by catechol 1,2-dioxygenase: KO02_15955.
